Arginine and proline metabolism in Eubacterium hallii L2-7
Subsystem of AGORA 1.03 Eubacterium hallii L2-7, a genome-scale metabolic model of Eubacterium hallii L2-7. It holds 15 reactions and 21 genes.

1. 1-Pyrroline-4-hydroxy-2-carboxylate aminohydrolase (decyclizing)
   1-Pyrroline-4-hydroxy-2-carboxylate + H2O + H+ <-> 2,5-Dioxopentanoate + Ammonium  (cytosol)
   Genes: g.1364.peg.1284

2. acetylornithine transaminase, EC 2.6.1.11
   N(2)-acetyl-L-ornithine + 2-Oxoglutarate <-> 2-acetamido-5-oxopentanoate + L-glutamate(1-)  (cytosol)
   Genes: g.1364.peg.1006 or g.1364.peg.393

3. glutamate 5-kinase, EC 2.7.2.11
   ATP + L-glutamate(1-) -> ADP + L-Glutamate 5-phosphate  (cytosol)
   Genes: g.1364.peg.63

4. Glutamate-5-semialdehyde dehydrogenase, reversible
   L-Glutamate 5-phosphate + H+ + NADPH <-> L-Glutamate 5-semialdehyde + NADP+ + phosphate  (cytosol)
   Genes: g.1364.peg.878

5. ornithine transacetylase, EC 2.3.1.35
   N(2)-acetyl-L-ornithine + L-glutamate(1-) <-> N-acetyl-L-glutamate(2-) + Ornithine  (cytosol)
   Genes: g.1364.peg.307

6. acetylglutamate kinase, EC 2.7.2.8
   N-acetyl-L-glutamate(2-) + ATP -> N-acetyl-L-gamma-glutamyl phosphate(3-) + ADP  (cytosol)
   Genes: g.1364.peg.407 or g.1364.peg.407

7. arginine decarboxylase, EC 4.1.1.19
   L-argininium(1+) + H+ -> agmatinium(2+) + CO2  (cytosol)
   Genes: g.1364.peg.2290

8. Carbamate kinase
   ATP + CO2 + Ammonium -> ADP + Carbamoyl phosphate + 2 H+  (cytosol)
   Genes: g.1364.peg.1524 or g.1364.peg.742

9. L-Erythro-4-Hydroxyglutamate:2-Oxoglutarate Aminotransferase, EC 2.6.1.23
   2-Oxoglutarate + erythro-4-hydroxy-L-glutamate(1-) -> 4-hydroxy-2-oxoglutarate(2-) + L-glutamate(1-)  (cytosol)
   Genes: g.1364.peg.365 or g.1364.peg.2193 or g.1364.peg.1651 or g.1364.peg.516 or g.1364.peg.885 or g.1364.peg.2151

10. gamma-glutamyl-gamma aminobutyric acid dehydrogenase, EC 1.2.1.-
   gamma-glutamyl-gamma-butyraldehyde + H2O + NADP+ <-> gamma-glutamyl-gamma aminobutyric acid + 2 H+ + NADPH  (cytosol)
   Genes: g.1364.peg.1296

11. Gamma-glutamyl-gamma aminobutyric acid dehydrogenase, NAD
   gamma-glutamyl-gamma-butyraldehyde + H2O + NAD+ <-> gamma-glutamyl-gamma aminobutyric acid + 2 H+ + NADH  (cytosol)
   Genes: g.1364.peg.1296

12. methylthioadenosine nucleosidase, EC 3.2.2.16, 3.2.2.9
   5-Methylthioadenosine + H2O -> 5-Methylthio-D-ribose + Adenine  (cytosol)
   Genes: g.1364.peg.2350 and g.1364.peg.2350

13. 5-methylthioribose kinase, EC 2.7.1.100
   5-Methylthio-D-ribose + ATP -> 5-Methylthio-5-deoxy-D-ribose 1-phosphate + ADP + H+  (cytosol)
   Genes: g.1364.peg.2775 or g.1364.peg.2622

14. L-ProlineNADP+ 5-oxidoreductase
   NADP+ + L-proline <-> 1-Pyrroline-5-carboxylate + 2 H+ + NADPH  (cytosol)
   Genes: g.1364.peg.2806

15. L-ProlineNAD+ 5-Oxidoreductase, EC 1.5.1.2, 1.5.99.8
   NAD+ + L-proline -> 1-Pyrroline-5-carboxylate + 2 H+ + NADH  (cytosol)
   Genes: g.1364.peg.2806